A KEGG organism pathway
Organism: Streptococcus suis JS14 (serotype 14) (Prokaryotes > Bacteria > Bacilli > Streptococcus)
Genes are placed on KEGG's reference pathway by orthology. The organism may not use every step.

## Reactions
* Daidzin => Daidzein. Daidzin + H2O <=> Daidzein + beta-D-Glucose (R13051, EC 3.2.1.21). Catalysed by beta-glucosidase: SSUJS14_2096, SSUJS14_2098.
* Genistin => Genistein. Genistin + H2O <=> Genistein + beta-D-Glucose (R13052, EC 3.2.1.21). Catalysed by beta-glucosidase: SSUJS14_2096, SSUJS14_2098.
* Isoquercitrin => Quercetin. Isoquercitrin + H2O <=> Quercetin + beta-D-Glucose (R13065, EC 3.2.1.21). Catalysed by beta-glucosidase: SSUJS14_2096, SSUJS14_2098.
* Naringenin 7-O-beta-D-glucoside => Naringenin. Naringenin 7-O-beta-D-glucoside + H2O <=> Naringenin + beta-D-Glucose (R13081, EC 3.2.1.21). Catalysed by beta-glucosidase: SSUJS14_2096, SSUJS14_2098.

Name of this pathway: Degradation of flavonoids - Streptococcus suis JS14 (serotype 14)
KEGG pathway sui00946
Class: Metabolism > Biosynthesis of other secondary metabolites

Flavonoids are polyphenolic compounds with the C6-C3-C6 skeleton structure. Natural flavonoids, including their O-glycoside and C-glycoside forms, are synthesized as plant secondary metabolites and thus ubiquitously found in foods of plant origin. Because of the potential health benefits of dietary flavonoids, there has been much interest in characterizing the involvement of gut microbiome and identifying key metabolites and their interactions. For example, equol metabolized from soy products is known to have estrogenic activity.
